A KEGG organism pathway
Organism: Apaloderma vittatum (bar-tailed trogon) (Eukaryotes > Animals > Birds > other Telluraves)
The steps and any description are KEGG's general ones. This genome's genes are matched to them by orthology.
Only part of this genome's gene assignments is listed here.

Reaction sequence 1:
1. ADP => dADP. dADP + Thioredoxin disulfide + H2O <=> Thioredoxin + ADP (R02017, EC 1.17.4.1). Catalysed by ribonucleoside-diphosphate reductase subunit M1: RRM1 (104278809); ribonucleoside-diphosphate reductase subunit M2: 104268249, 104275644.
2. dADP <=> dATP. ATP + dADP <=> ADP + dATP (R01137, EC 2.7.4.6). Catalysed by nucleoside-diphosphate kinase: 104267820, 104269092, 104270023, NME7 (104280307).
3. New starting compound: GDP => dGDP. dGDP + Thioredoxin disulfide + H2O <=> GDP + Thioredoxin (R02019, EC 1.17.4.1). Catalysed by ribonucleoside-diphosphate reductase subunit M1: RRM1; ribonucleoside-diphosphate reductase subunit M2: 104268249, 104275644.
4. dGDP <=> dGTP. ATP + dGDP <=> ADP + dGTP (R01857, EC 2.7.4.6). Catalysed by nucleoside-diphosphate kinase: 104267820, 104269092, 104270023, NME7.
5. New starting compound: CDP => dCDP. dCDP + Thioredoxin disulfide + H2O <=> Thioredoxin + CDP (R02024, EC 1.17.4.1). Catalysed by ribonucleoside-diphosphate reductase subunit M1: RRM1; ribonucleoside-diphosphate reductase subunit M2: 104268249, 104275644.
6. dCDP <=> dCTP. ATP + dCDP <=> ADP + dCTP (R02326, EC 2.7.4.6). Catalysed by nucleoside-diphosphate kinase: 104267820, 104269092, 104270023, NME7.
7. New starting compound: UDP <=> dUDP. dUDP + Thioredoxin disulfide + H2O <=> Thioredoxin + UDP (R02018, EC 1.17.4.1). Catalysed by ribonucleoside-diphosphate reductase subunit M1: RRM1; ribonucleoside-diphosphate reductase subunit M2: 104268249, 104275644.
8. dUDP <=> dUTP. ATP + dUDP <=> ADP + dUTP (R02331, EC 2.7.4.6). Catalysed by nucleoside-diphosphate kinase: 104267820, 104269092, 104270023, NME7.

Reaction sequence 2:
1. AMP => IMP. AMP + H2O <=> IMP + Ammonia (R00181, EC 3.5.4.6). Catalysed by AMP deaminase: AMPD1 (104276513), AMPD3 (104281011).
2. IMP => Inosine. IMP + H2O <=> Inosine + Orthophosphate (R01126, EC 3.1.3.5). Catalysed by 5'-nucleotidase: 104269202, 104273202, NT5C (104275220), 104279551, NT5C2 (104280106), 104280998; 5'-nucleotidase: NT5E (104281082).
3. From the substrate of step 1: AMP => Adenosine. AMP + H2O <=> Adenosine + Orthophosphate (R00183, EC 3.1.3.5). Catalysed by 5'-nucleotidase: 104269202, 104273202, NT5C, 104279551, NT5C2, 104280998; 5'-nucleotidase: NT5E.
4. Adenosine => Inosine. Adenosine + H2O <=> Inosine + Ammonia (R01560, EC 3.5.4.4). Catalysed by adenosine deaminase: ADA (104281229); purine-nucleoside/S-methyl-5'-thioadenosine phosphorylase / adenosine deaminase: LACC1 (104278144); adenosine deaminase CECR1: ADA2 (104275137).
5. Inosine <=> Hypoxanthine. Inosine + Orthophosphate <=> Hypoxanthine + alpha-D-Ribose 1-phosphate (R01863, EC 2.4.2.1). Catalysed by purine-nucleoside/S-methyl-5'-thioadenosine phosphorylase / adenosine deaminase: LACC1.
6. Hypoxanthine => Xanthine. Hypoxanthine + NAD+ + H2O <=> Xanthine + NADH + H+ (R01768, EC 1.17.1.4). Catalysed by xanthine dehydrogenase/oxidase: XDH (104279833). Alternatively: Hypoxanthine + Oxygen + H2O <=> Xanthine + Hydrogen peroxide (R01769, EC 1.17.3.2). Catalysed by xanthine dehydrogenase/oxidase: XDH.
7. Xanthine => Urate. Xanthine + NAD+ + H2O <=> Urate + NADH + H+ (R02103, EC 1.17.1.4). Catalysed by xanthine dehydrogenase/oxidase: XDH. Alternatively: Xanthine + H2O + Oxygen <=> Urate + Hydrogen peroxide (R02107, EC 1.17.3.2). Catalysed by xanthine dehydrogenase/oxidase: XDH.

Reaction sequence 3:
1. UDP <=> dUDP. Reaction R02018 (RRM1, 104268249, 104275644), as in step 7 of reaction sequence 1.
2. dUDP <=> dUTP. Reaction R02331 (104267820, 104269092, 104270023, NME7), as in step 8 of reaction sequence 1.
3. dUTP => dUMP. dUTP + H2O <=> dUMP + Diphosphate (R02100, EC 3.6.1.23). Catalysed by dUTP diphosphatase: DUT (104281216).
4. dUMP => dTMP. dUMP + 5,10-Methylenetetrahydrofolate <=> Dihydrofolate + dTMP (R02101, EC 2.1.1.45). Catalysed by thymidylate synthase: TYMS (104274504).
5. dTMP => dTDP. ATP + dTMP <=> ADP + dTDP (R02094, EC 2.7.4.9). Catalysed by dTMP kinase: DTYMK (104268022).
6. dTDP <=> dTTP. ATP + dTDP <=> ADP + dTTP (R02093, EC 2.7.4.6). Catalysed by nucleoside-diphosphate kinase: 104267820, 104269092, 104270023, NME7.

Reaction sequence 4:
1. IMP => N6-(1,2-Dicarboxyethyl)-AMP. GTP + IMP + L-Aspartate <=> GDP + Orthophosphate + N6-(1,2-Dicarboxyethyl)-AMP (R01135, EC 6.3.4.4). Catalysed by adenylosuccinate synthase: ADSS1 (104268016), ADSS2 (104270483).
2. N6-(1,2-Dicarboxyethyl)-AMP => AMP. N6-(1,2-Dicarboxyethyl)-AMP <=> Fumarate + AMP (R01083, EC 4.3.2.2). Catalysed by adenylosuccinate lyase: ADSL (104280639).
3. AMP <=> ADP. ATP + AMP <=> 2 ADP (R00127, EC 2.7.4.3). Catalysed by adenylate kinase: AK8 (104268102), AK5 (104270247), 104271091, AK7 (104273620), AK1 (104276729), AK2 (104278707), AK4 (104281144); adenylate kinase: AK6 (104270498). Alternatively: Nucleoside triphosphate + AMP <=> NDP + ADP (R00333, EC 2.7.4.10). Catalysed by nucleoside-triphosphate--adenylate kinase: AK3 (104268949).
4. ADP <=> ATP. ATP + NDP <=> ADP + Nucleoside triphosphate (R00331, EC 2.7.4.6). Catalysed by nucleoside-diphosphate kinase: 104267820, 104269092, 104270023, NME7.

Reaction sequence 5:
1. IMP => Xanthosine 5'-phosphate. IMP + NAD+ + H2O <=> Xanthosine 5'-phosphate + NADH + H+ (R01130, EC 1.1.1.205). Catalysed by IMP dehydrogenase: 104275792.
2. Xanthosine 5'-phosphate => GMP. ATP + Xanthosine 5'-phosphate + Ammonia <=> AMP + Diphosphate + GMP (R01230, EC 6.3.5.2). Catalysed by GMP synthase (glutamine-hydrolysing): GMPS (104279297). Alternatively: ATP + Xanthosine 5'-phosphate + L-Glutamine + H2O <=> AMP + Diphosphate + GMP + L-Glutamate (R01231, EC 6.3.5.2). Catalysed by GMP synthase (glutamine-hydrolysing): GMPS.
3. GMP <=> GDP. ATP + GMP <=> ADP + GDP (R00332, EC 2.7.4.8). Catalysed by guanylate kinase: GUK1 (104275656).
4. GDP <=> GTP. ATP + GDP <=> ADP + GTP (R00330, EC 2.7.4.6). Catalysed by nucleoside-diphosphate kinase: 104267820, 104269092, 104270023, NME7.

Reaction sequence 6:
1. UMP <=> UDP. ATP + UMP <=> ADP + UDP (R00158, EC 2.7.4.14). Catalysed by UMP-CMP kinase: CMPK1 (104269349); UMP-CMP kinase 2, mitochondrial: CMPK2 (104269442).
2. UDP <=> UTP. ATP + UDP <=> ADP + UTP (R00156, EC 2.7.4.6). Catalysed by nucleoside-diphosphate kinase: 104267820, 104269092, 104270023, NME7.
3. UTP => CTP. ATP + UTP + Ammonia <=> ADP + Orthophosphate + CTP (R00571, EC 6.3.4.2). Catalysed by CTP synthase: 104276833, CTPS1 (104280731). Alternatively: ATP + UTP + L-Glutamine + H2O <=> ADP + Orthophosphate + CTP + L-Glutamate (R00573, EC 6.3.4.2). Catalysed by CTP synthase: 104276833, CTPS1.
4. CTP <=> CDP. ATP + CDP <=> ADP + CTP (R00570, EC 2.7.4.6). Catalysed by nucleoside-diphosphate kinase: 104267820, 104269092, 104270023, NME7.

Reaction sequence 7 (genes listed for only part of it):
1. GMP => Guanosine. GMP + H2O <=> Guanosine + Orthophosphate (R01227, EC 3.1.3.5). Catalysed by 5'-nucleotidase: 104269202, 104273202, NT5C, 104279551, NT5C2, 104280998; 5'-nucleotidase: NT5E.
2. Guanosine <=> Guanine. Guanosine + Orthophosphate <=> Guanine + alpha-D-Ribose 1-phosphate (R02147, EC 2.4.2.1). Catalysed by purine-nucleoside/S-methyl-5'-thioadenosine phosphorylase / adenosine deaminase: LACC1.
3. Guanine => Xanthine. Reaction R01676.
4. Xanthine => Urate. Reaction R02103 (XDH), as in step 7 of reaction sequence 2. Alternatively: Reaction R02107 (XDH), as in step 7 of reaction sequence 2.

Further reactions:
  ADP => AMP. ADP + H2O <=> AMP + Orthophosphate (R00122, EC 3.6.1.5). Catalysed by apyrase: ENTPD8 (104273876), ENTPD1 (104278442).
  Hypoxanthine => IMP. IMP + Diphosphate <=> Hypoxanthine + 5-Phospho-alpha-D-ribose 1-diphosphate (R01132, EC 2.4.2.8). Catalysed by hypoxanthine phosphoribosyltransferase: 104269656, 104269750.
  GDP => GMP. GDP + H2O <=> GMP + Orthophosphate (R00328, EC 3.6.1.5, 3.6.1.6). Catalysed by apyrase: ENTPD8, ENTPD1; ectonucleoside triphosphate diphosphohydrolase 5/6: ENTPD6 (104268058), ENTPD5 (104271843); soluble calcium-activated nucleotidase 1: CANT1 (104275528); ectonucleoside triphosphate diphosphohydrolase 4: ENTPD4 (104279974).
  GMP => IMP. IMP + Ammonia + NADP+ <=> GMP + NADPH + H+ (R01134, EC 1.7.1.7). Catalysed by GMP reductase: GMPR (104272987).
  Deoxyguanosine => dGMP. ATP + Deoxyguanosine <=> ADP + dGMP (R01967, EC 2.7.1.113). Catalysed by deoxycitidine/deoxyadenosine/deoxyguanosine kinase: 104279036, DCK (104280033).
  dGMP => Deoxyguanosine. dGMP + H2O <=> Deoxyguanosine + Orthophosphate (R01968, EC 3.1.3.5). Catalysed by 5'-nucleotidase: 104269202, 104273202, NT5C, 104279551, NT5C2, 104280998; 5'-nucleotidase: NT5E.
  Guanine => GMP. GMP + Diphosphate <=> Guanine + 5-Phospho-alpha-D-ribose 1-diphosphate (R01229, EC 2.4.2.8). Catalysed by hypoxanthine phosphoribosyltransferase: 104269656, 104269750.
  dGMP <=> dGDP. ATP + dGMP <=> ADP + dGDP (R02090, EC 2.7.4.8). Catalysed by guanylate kinase: GUK1.
  CDP => CMP. CDP + H2O <=> CMP + Orthophosphate (R00514, EC 3.6.1.5). Catalysed by apyrase: ENTPD8, ENTPD1.
  UMP => Uridine. UMP + H2O <=> Uridine + Orthophosphate (R00963, EC 3.1.3.5). Catalysed by 5'-nucleotidase: 104269202, 104273202, NT5C, 104279551, NT5C2, 104280998; 5'-nucleotidase: NT5E.
  Uridine => UMP. ATP + Uridine <=> ADP + UMP (R00964, EC 2.7.1.48). Catalysed by uridine kinase: UCK1 (104271799), 104274813, UCKL1 (104280829).
  Uridine => UMP. GTP + Uridine <=> GDP + UMP (R00968, EC 2.7.1.48). Catalysed by uridine kinase: UCK1, 104274813, UCKL1.
  Uridine <=> Uracil. Uridine + Orthophosphate <=> Uracil + alpha-D-Ribose 1-phosphate (R01876, EC 2.4.2.3). Catalysed by uridine phosphorylase: UPP2 (104272331), UPP1 (104279863).
  CMP => Cytidine. CMP + H2O <=> Cytidine + Orthophosphate (R00511, EC 3.1.3.5, 3.1.3.91). Catalysed by 5'-nucleotidase: 104269202, 104273202, NT5C, 104279551, NT5C2, 104280998; 5'-nucleotidase: NT5E; 7-methylguanosine nucleotidase: 104267238, NT5C3A (104273785).
  Cytidine => CMP. ATP + Cytidine <=> ADP + CMP (R00513, EC 2.7.1.48). Catalysed by uridine kinase: UCK1, 104274813, UCKL1.
  CMP <=> CDP. ATP + CMP <=> ADP + CDP (R00512, EC 2.7.4.14). Catalysed by UMP-CMP kinase: CMPK1; UMP-CMP kinase 2, mitochondrial: CMPK2.
  Cytidine => CMP. GTP + Cytidine <=> GDP + CMP (R00517, EC 2.7.1.48). Catalysed by uridine kinase: UCK1, 104274813, UCKL1.
  dCMP => dUMP. dCMP + H2O <=> dUMP + Ammonia (R01663, EC 3.5.4.12). Catalysed by dCMP deaminase: DCTD (104268894).
  dUMP => dUDP. ATP + dUMP <=> ADP + dUDP (R02098, EC 2.7.4.9). Catalysed by dTMP kinase: DTYMK.
  dUMP => Deoxyuridine. dUMP + H2O <=> Deoxyuridine + Orthophosphate (R02102, EC 3.1.3.5). Catalysed by 5'-nucleotidase: 104269202, 104273202, NT5C, 104279551, NT5C2, 104280998; 5'-nucleotidase: NT5E.
  Deoxyuridine => dUMP. ATP + Deoxyuridine <=> ADP + dUMP (R02099, EC 2.7.1.21). Catalysed by thymidine kinase: TK1 (104267384), TK2 (104269590).
  dCMP => Deoxycytidine. dCMP + H2O <=> Deoxycytidine + Orthophosphate (R01664, EC 3.1.3.5). Catalysed by 5'-nucleotidase: 104269202, 104273202, NT5C, 104279551, NT5C2, 104280998; 5'-nucleotidase: NT5E.
  Deoxycytidine => dCMP. ATP + Deoxycytidine <=> ADP + dCMP (R01666, EC 2.7.1.74). Catalysed by deoxycitidine/deoxyadenosine/deoxyguanosine kinase: 104279036, DCK.
  dCMP <=> dCDP. ATP + dCMP <=> ADP + dCDP (R01665, EC 2.7.4.14). Catalysed by UMP-CMP kinase: CMPK1; UMP-CMP kinase 2, mitochondrial: CMPK2.
  dTMP => Thymidine. dTMP + H2O <=> Thymidine + Orthophosphate (R01569, EC 3.1.3.5). Catalysed by 5'-nucleotidase: 104269202, 104273202, NT5C, 104279551, NT5C2, 104280998; 5'-nucleotidase: NT5E.
  Thymidine => dTMP. ATP + Thymidine <=> ADP + dTMP (R01567, EC 2.7.1.21). Catalysed by thymidine kinase: TK1, TK2.
  dTDP => dTMP. dTDP + H2O <=> dTMP + Orthophosphate (R02092, EC 3.6.1.5). Catalysed by apyrase: ENTPD8, ENTPD1.
  dTTP => dTDP. dTTP + H2O <=> dTDP + Orthophosphate (R02095, EC 3.6.1.5). Catalysed by apyrase: ENTPD8, ENTPD1.
  dTTP => dTMP. dTTP + H2O <=> dTMP + Diphosphate (R11323, EC 3.6.1.9, 3.6.1.-). Catalysed by ectonucleotide pyrophosphatase/phosphodiesterase family member 1/3: ENPP3 (104277899), ENPP1 (104281096); putative bifunctional nucleoside triphosphate pyrophosphatase / methyltransferase: ASMTL (104269392).
  Adenosine <=> AMP. ATP + Adenosine <=> ADP + AMP (R00185, EC 2.7.1.20). Catalysed by adenosine kinase: ADK (104279422).
  Adenosine <=> Adenine. Adenosine + Orthophosphate <=> Adenine + alpha-D-Ribose 1-phosphate (R01561, EC 2.4.2.1). Catalysed by purine-nucleoside/S-methyl-5'-thioadenosine phosphorylase / adenosine deaminase: LACC1.
  Xanthine => Xanthosine 5'-phosphate. Xanthosine 5'-phosphate + Diphosphate <=> Xanthine + 5-Phospho-alpha-D-ribose 1-diphosphate (R02142, EC 2.4.2.8). Catalysed by hypoxanthine phosphoribosyltransferase: 104269656, 104269750.
  Xanthosine 5'-phosphate => Xanthosine. Xanthosine 5'-phosphate + H2O <=> Xanthosine + Orthophosphate (R02719, EC 3.1.3.5). Catalysed by 5'-nucleotidase: 104269202, 104273202, NT5C, 104279551, NT5C2, 104280998; 5'-nucleotidase: NT5E.
  ATP => ADP. ATP + H2O <=> ADP + Orthophosphate (R00086, EC 3.6.1.15, 3.6.1.5, 3.6.1.-). Catalysed by adenosinetriphosphatase: ENTPD2 (104279881); apyrase: ENTPD8, ENTPD1; nucleoside-triphosphatase: NTPCR (104268814).
  ATP => AMP. ATP + H2O <=> AMP + Diphosphate (R00087, EC 3.6.1.9). Catalysed by ectonucleotide pyrophosphatase/phosphodiesterase family member 1/3: ENPP3, ENPP1.
  GTP => GDP. GTP + H2O <=> GDP + Orthophosphate (R00335, EC 3.6.1.5). Catalysed by apyrase: ENTPD8, ENTPD1.
  GTP => GMP. GTP + H2O <=> GMP + Diphosphate (R00426, EC 3.6.1.9). Catalysed by ectonucleotide pyrophosphatase/phosphodiesterase family member 1/3: ENPP3, ENPP1.
  UTP => UDP. UTP + H2O <=> UDP + Orthophosphate (R00159, EC 3.6.1.5). Catalysed by apyrase: ENTPD8, ENTPD1.
  UTP => UMP. UTP + H2O <=> UMP + Diphosphate (R00662, EC 3.6.1.9, 3.6.1.-). Catalysed by ectonucleotide pyrophosphatase/phosphodiesterase family member 1/3: ENPP3, ENPP1; putative bifunctional nucleoside triphosphate pyrophosphatase / methyltransferase: ASMTL.
  CTP => CMP. CTP + H2O <=> CMP + Diphosphate (R00515, EC 3.6.1.9, 3.6.1.-). Catalysed by ectonucleotide pyrophosphatase/phosphodiesterase family member 1/3: ENPP3, ENPP1; putative bifunctional nucleoside triphosphate pyrophosphatase / methyltransferase: ASMTL.
  CTP => CDP. CTP + H2O <=> CDP + Orthophosphate (R00569, EC 3.6.1.5). Catalysed by apyrase: ENTPD8, ENTPD1.
  XTP => Xanthosine 5'-phosphate. XTP + H2O <=> Xanthosine 5'-phosphate + Diphosphate (R02720, EC 3.6.1.66). Catalysed by XTP/dITP diphosphohydrolase: ITPA (104267701).
  dIDP <=> dITP. ATP + dIDP <=> ADP + dITP (R03530, EC 2.7.4.6). Catalysed by nucleoside-diphosphate kinase: 104267820, 104269092, 104270023, NME7.
  dITP => 2'-Deoxyinosine 5'-phosphate. dITP + H2O <=> 2'-Deoxyinosine 5'-phosphate + Diphosphate (R03531, EC 3.6.1.66). Catalysed by XTP/dITP diphosphohydrolase: ITPA.
  2'-Deoxyinosine 5'-phosphate => Deoxyinosine. 2'-Deoxyinosine 5'-phosphate + H2O <=> Deoxyinosine + Orthophosphate (R12958, EC 3.1.3.5). Catalysed by 5'-nucleotidase: 104269202, 104273202, NT5C, 104279551, NT5C2, 104280998; 5'-nucleotidase: NT5E.
  ITP => IDP. ITP + H2O <=> IDP + Orthophosphate (R00719, EC 3.6.1.5). Catalysed by apyrase: ENTPD8, ENTPD1.
  IDP <=> ITP. ATP + IDP <=> ADP + ITP (R00722, EC 2.7.4.6). Catalysed by nucleoside-diphosphate kinase: 104267820, 104269092, 104270023, NME7.
  IDP => IMP. IDP + H2O <=> IMP + Orthophosphate (R00961, EC 3.6.1.5, 3.6.1.6). Catalysed by apyrase: ENTPD8, ENTPD1; ectonucleoside triphosphate diphosphohydrolase 5/6: ENTPD6, ENTPD5; soluble calcium-activated nucleotidase 1: CANT1; ectonucleoside triphosphate diphosphohydrolase 4: ENTPD4.
  dAMP <=> dADP. ATP + dAMP <=> ADP + dADP (R01547, EC 2.7.4.3). Catalysed by adenylate kinase: AK8, AK5, 104271091, AK7, AK1, AK2, AK4; adenylate kinase: AK6.
  dAMP => Deoxyadenosine. dAMP + H2O <=> Deoxyadenosine + Orthophosphate (R02088, EC 3.1.3.5). Catalysed by 5'-nucleotidase: 104269202, 104273202, NT5C, 104279551, NT5C2, 104280998; 5'-nucleotidase: NT5E.
  Deoxyadenosine => dAMP. ATP + Deoxyadenosine <=> ADP + dAMP (R02089, EC 2.7.1.76). Catalysed by deoxycitidine/deoxyadenosine/deoxyguanosine kinase: 104279036, DCK.
  Deoxyadenosine => Deoxyinosine. Deoxyadenosine + H2O <=> Deoxyinosine + Ammonia (R02556, EC 3.5.4.4). Catalysed by adenosine deaminase: ADA; adenosine deaminase CECR1: ADA2.

Name of this pathway: Nucleotide metabolism - Apaloderma vittatum (bar-tailed trogon)
KEGG pathway avit01232
Class: Pathway map

Modules complete in this genome:
  Adenine ribonucleotide biosynthesis, IMP => ADP,ATP (M00049)
  Guanine ribonucleotide biosynthesis, IMP => GDP,GTP (M00050)
  Pyrimidine ribonucleotide biosynthesis, UMP => UDP/UTP,CDP/CTP (M00052)
  Deoxyribonucleotide biosynthesis, ADP/GDP/CDP/UDP => dATP/dGTP/dCTP/dUTP (M00053)
  Pyrimidine deoxyribonucleotide biosynthesis, UDP => dTTP (M00938)
  Adenine ribonucleotide degradation, AMP => Urate (M00958)
